Clostridium_sp_M62 (aitorres2/Analysis-of-Metabolic-Interactions-in-a-Synthetic-Consortium-Including-Butyrogenic-Gut-Microbes): phosphatidylcholine biosynthesis III
Organism: an organism or community that the file does not name
3 reactions and 1 gene.

reaction | equation | compartment | EC | gene rule | PMID
rxn01478_c0: S-Adenosyl-L-methionine:ethanolamine-phosphate N-methyltransferase | S-Adenosyl-L-methionine + Phosphoethanolamine <=> H+ + S-Adenosyl-homocysteine + N-Methylethanolamine phosphate | cytosol | 2.1.1.103 | contig_13_31240_30512 | -
rxn04682_c0: S-Adenosyl-L-methionine:phosphodimethylethanolamine N-methyltransferase | H+ + S-Adenosyl-homocysteine + Phosphocholine => S-Adenosyl-L-methionine + Phosphodimethylethanolamine | cytosol | 2.1.1.103 | contig_13_31240_30512 | -
rxn04681_c0: S-Adenosyl-L-methionine:methylethanolamine phosphate N-methyltransferase | S-Adenosyl-L-methionine + N-Methylethanolamine phosphate => H+ + S-Adenosyl-homocysteine + Phosphodimethylethanolamine | cytosol | 2.1.1.103 | contig_13_31240_30512 | -